Folate biosynthesis in an organism or community that the file does not name
Subsystem of AAA027J17_SEED_model (joshamilton/Hamilton_acI_2017), a genome-scale metabolic model of an organism or community that the file does not name. It holds 4 reactions and 4 genes.
The model file names no subsystems; reactions are grouped by the subsystem or pathway that their identifiers have in BiGG, VMH, KEGG or MetaCyc, so a group may be only a fragment of its pathway.

1. chorismate:L-glutamine aminotransferase (rxn01257_c0), EC 2.6.1.85
   L-Glutamine + Chorismate <=> ADC + L-Glutamate  (cytosol_0)
   Genes: AAA027J17_CDS_1169 or AAA027J17_CDS_1979 or AAA027J17_CDS_1979

2. Tetrahydrofolate:L-glutamate gamma-ligase (ADP-forming) (rxn00689_c0), EC 6.3.2.17
   ATP + Tetrahydrofolate + L-Glutamate => H+ + Phosphate + THF-L-glutamate + ADP  (cytosol_0)
   Genes: AAA027J17_CDS_1694 and AAA027J17_CDS_1694

3. 7,8-dihydropteroate:L-glutamate ligase (ADP-forming) (rxn01603_c0), EC 6.3.2.17
   Dihydropteroate + ATP + L-Glutamate => H+ + Dihydrofolate + Phosphate + ADP  (cytosol_0)
   Genes: AAA027J17_CDS_1694 and AAA027J17_CDS_1694

4. 4-amino-4-deoxychorismate pyruvate-lyase (rxn03841_c0), EC 4.1.3.38
   ADC => H+ + Pyruvate + ABEE  (cytosol_0)
   Genes: AAA027J17_CDS_1168

Genes: AAA027J17_CDS_1168, AAA027J17_CDS_1694, AAA027J17_CDS_1169, AAA027J17_CDS_1979